One subsystem of AGORA2 Varibaculum cambriense DSM 15806, a genome-scale metabolic model of Varibaculum cambriense DSM 15806, version 2.01: 14 reactions and 20 genes.

- Aminoacetaldehyde + Water + Nicotinamide adenine dinucleotide ⇌ Glycine + 2 proton + Nicotinamide adenine dinucleotide - reduced in the cytosol. aldehyde dehydrogenase (aminoacetaldehyde, nad[c]) (EC 1.2.1.3), encoded by g.207318.CDS.161. MetaNetX MNXR27865.
- Acetate + ATP ⇌ Acetyl phosphate + ADP in the cytosol. acetate kinase (EC 2.7.2.1), encoded by g.207318.CDS.1451. MetaNetX MNXR390.
- Acetyl-CoA + hydrogenphosphate ⇌ Acetyl phosphate + Coenzyme A in the cytosol. phosphotransacetylase (EC 2.3.1.8), encoded by g.207318.CDS.1497. MetaNetX MNXR4502.
- Carbon dioxide + Nicotinamide adenine dinucleotide - reduced + Succinyl-CoA → 2-Oxoglutarate + Coenzyme A + Nicotinamide adenine dinucleotide in the cytosol. 2-Oxogluterate synthase (EC 1.2.4.2, 1.8.1.4, 2.3.1.61), encoded by g.207318.CDS.1030 or g.207318.CDS.1030. MetaNetX MNXR595.
- D-Glyceraldehyde + proton + Nicotinamide adenine dinucleotide - reduced ⇌ Glycerol + Nicotinamide adenine dinucleotide in the cytosol. alcohol dehydrogenase (glycerol) (EC 1.1.1.1), encoded by g.207318.CDS.1411 or g.207318.CDS.338 or g.207318.CDS.1188. MetaNetX MNXR68334.
- glycerone + Phosphoenolpyruvate → Dihydroxyacetone phosphate + Pyruvate in the cytosol. Dihydroxyacetone phosphotransferase (EC 2.7.1.121), encoded by g.207318.CDS.769 or g.207318.CDS.769 or g.207318.CDS.25 or g.207318.CDS.769 or g.207318.CDS.39. MetaNetX MNXR1539.
- Coenzyme A + Pyruvate → Acetyl-CoA + Formate in the cytosol. pyruvate formate lyase (EC 2.3.1.54), encoded by (g.207318.CDS.1058 or g.207318.CDS.1673) or g.207318.CDS.997. MetaNetX MNXR4175.
- Acetaldehyde + Coenzyme A + Nicotinamide adenine dinucleotide ⇌ Acetyl-CoA + proton + Nicotinamide adenine dinucleotide - reduced in the cytosol. acetaldehyde dehydrogenase (acetylating) (EC 1.2.1.10), encoded by g.207318.CDS.1188. MetaNetX MNXR353.
- Acetyl-CoA + Carbon dioxide + Reduced ferredoxin ⇌ Coenzyme A + Oxidized ferredoxin + proton + Pyruvate in the cytosol. Pyruvate-flavodoxin oxidoreductase (EC 1.2.7.-) (EC 1.2.7.1), encoded by g.207318.CDS.811 or g.207318.CDS.425 or g.207318.CDS.575. MetaNetX MNXR84837.
- Water + (R)-S-lactoylglutathionate(1-) → Reduced glutathione + proton + D-lactate in the cytosol. Hydroxyacylglutathione Hydrolase (EC 3.1.2.6), encoded by g.207318.CDS.1416. Rhea 25248; KEGG R01736; MetaNetX MNXR100353.
- L-lactate → Acetaldehyde + Formate in the cytosol. S lactate acetaldehyde lyase formate forming, encoded by g.207318.CDS.1097 or g.207318.CDS.666.
- 2 Ferricytochrome c + L-lactate → 2 Ferrocytochrome C + 2 proton + Pyruvate in the cytosol. L-Lactate dehydrogenase, irreversible, encoded by g.207318.CDS.583.
- L-lactate + Ubiquinone-8 → Pyruvate + Ubiquinol-8 in the cytosol. L-Lactate dehydrogenase (ubiquinone) (EC 1.1.2.3), encoded by g.207318.CDS.583. MetaNetX MNXR55668.
- L-lactate + Menaquinone 8 → Menaquinol 8 + Pyruvate in the cytosol. L-Lactate dehydrogenase (menaquinone) (EC 1.1.2.3), encoded by g.207318.CDS.583. MetaNetX MNXR69304.

Subsystem: Pyruvate metabolism